A KEGG organism pathway
Organism: Thermoanaerobacterium saccharolyticum (Prokaryotes > Bacteria > Clostridia > Thermoanaerobacterium)
Genes are placed on KEGG's reference pathway by orthology. The organism may not use every step.

Reaction sequence 1:
1) Pyruvate => (S)-2-Acetolactate. (S)-2-Acetolactate + CO2 <=> 2 Pyruvate (R00226, EC 2.2.1.6). Catalysed by acetolactate synthase I/II/III large subunit: Tsac_0570; acetolactate synthase I/III small subunit: Tsac_0563.
2) (S)-2-Acetolactate <=> 3-Hydroxy-3-methyl-2-oxobutanoic acid (R05071, EC 1.1.1.86). Catalysed by ketol-acid reductoisomerase: Tsac_0564.
3) 3-Hydroxy-3-methyl-2-oxobutanoic acid => (R)-2,3-Dihydroxy-3-methylbutanoate. (R)-2,3-Dihydroxy-3-methylbutanoate + NADP+ <=> 3-Hydroxy-3-methyl-2-oxobutanoic acid + NADPH + H+ (R04440, EC 1.1.1.86). Catalysed by ketol-acid reductoisomerase: Tsac_0564.
Alternative to steps 2-3: (S)-2-Acetolactate => (R)-2,3-Dihydroxy-3-methylbutanoate. (R)-2,3-Dihydroxy-3-methylbutanoate + NADP+ <=> (S)-2-Acetolactate + NADPH + H+ (R04439, EC 1.1.1.86). Catalysed by ketol-acid reductoisomerase: Tsac_0564.
4) (R)-2,3-Dihydroxy-3-methylbutanoate => 3-Methyl-2-oxobutanoic acid. (R)-2,3-Dihydroxy-3-methylbutanoate <=> 3-Methyl-2-oxobutanoic acid + H2O (R04441, EC 4.2.1.9). Catalysed by dihydroxy-acid dehydratase: Tsac_0569.
5) 3-Methyl-2-oxobutanoic acid <=> L-Valine. L-Valine + 2-Oxoglutarate <=> 3-Methyl-2-oxobutanoic acid + L-Glutamate (R01214, EC 2.6.1.42). Catalysed by branched-chain amino acid aminotransferase: Tsac_2083.
6) New starting compound: 2-Oxobutanoate => (S)-2-Aceto-2-hydroxybutanoate. Pyruvate + 2-Oxobutanoate <=> (S)-2-Aceto-2-hydroxybutanoate + CO2 (R08648, EC 2.2.1.6). Catalysed by acetolactate synthase I/II/III large subunit: Tsac_0570; acetolactate synthase I/III small subunit: Tsac_0563.
7) (S)-2-Aceto-2-hydroxybutanoate <=> (R)-3-Hydroxy-3-methyl-2-oxopentanoate (R05069, EC 1.1.1.86). Catalysed by ketol-acid reductoisomerase: Tsac_0564.
8) (R)-3-Hydroxy-3-methyl-2-oxopentanoate => (R)-2,3-Dihydroxy-3-methylpentanoate. (R)-2,3-Dihydroxy-3-methylpentanoate + NADP+ <=> (R)-3-Hydroxy-3-methyl-2-oxopentanoate + NADPH + H+ (R05068, EC 1.1.1.86). Catalysed by ketol-acid reductoisomerase: Tsac_0564.
9) (R)-2,3-Dihydroxy-3-methylpentanoate => (S)-3-Methyl-2-oxopentanoic acid. (R)-2,3-Dihydroxy-3-methylpentanoate <=> (S)-3-Methyl-2-oxopentanoic acid + H2O (R05070, EC 4.2.1.9). Catalysed by dihydroxy-acid dehydratase: Tsac_0569.
10) (S)-3-Methyl-2-oxopentanoic acid <=> L-Isoleucine. L-Isoleucine + 2-Oxoglutarate <=> (S)-3-Methyl-2-oxopentanoic acid + L-Glutamate (R02199, EC 2.6.1.42). Catalysed by branched-chain amino acid aminotransferase: Tsac_2083.

Reaction sequence 2:
1) L-Aspartate => 4-Phospho-L-aspartate. ATP + L-Aspartate <=> ADP + 4-Phospho-L-aspartate (R00480, EC 2.7.2.4). Catalysed by aspartate kinase: Tsac_1839.
2) 4-Phospho-L-aspartate => L-Aspartate 4-semialdehyde. L-Aspartate 4-semialdehyde + Orthophosphate + NADP+ <=> 4-Phospho-L-aspartate + NADPH + H+ (R02291, EC 1.2.1.11). Catalysed by aspartate-semialdehyde dehydrogenase: Tsac_1524.
3) L-Aspartate 4-semialdehyde => (2S,4S)-4-Hydroxy-2,3,4,5-tetrahydrodipicolinate. L-Aspartate 4-semialdehyde + Pyruvate <=> (2S,4S)-4-Hydroxy-2,3,4,5-tetrahydrodipicolinate + H2O (R10147, EC 4.3.3.7). Catalysed by 4-hydroxy-tetrahydrodipicolinate synthase: Tsac_0722, Tsac_1523.
4) (2S,4S)-4-Hydroxy-2,3,4,5-tetrahydrodipicolinate => 2,3,4,5-Tetrahydrodipicolinate. 2,3,4,5-Tetrahydrodipicolinate + NAD+ + H2O <=> (2S,4S)-4-Hydroxy-2,3,4,5-tetrahydrodipicolinate + NADH + H+ (R04198, EC 1.17.1.8). Catalysed by 4-hydroxy-tetrahydrodipicolinate reductase: Tsac_1522. Alternatively: 2,3,4,5-Tetrahydrodipicolinate + NADP+ + H2O <=> (2S,4S)-4-Hydroxy-2,3,4,5-tetrahydrodipicolinate + NADPH + H+ (R04199, EC 1.17.1.8). Catalysed by 4-hydroxy-tetrahydrodipicolinate reductase: Tsac_1522.
5) 2,3,4,5-Tetrahydrodipicolinate => N-Succinyl-2-L-amino-6-oxoheptanedioate. Succinyl-CoA + 2,3,4,5-Tetrahydrodipicolinate + H2O <=> CoA + N-Succinyl-2-L-amino-6-oxoheptanedioate (R04365, EC 2.3.1.117). Catalysed by 2,3,4,5-tetrahydropyridine-2,6-dicarboxylate N-succinyltransferase: Tsac_1521.
6) N-Succinyl-2-L-amino-6-oxoheptanedioate => N-Succinyl-LL-2,6-diaminoheptanedioate. N-Succinyl-LL-2,6-diaminoheptanedioate + 2-Oxoglutarate <=> N-Succinyl-2-L-amino-6-oxoheptanedioate + L-Glutamate (R04475, EC 2.6.1.17). Catalysed by acetylornithine/N-succinyldiaminopimelate aminotransferase: Tsac_0805.
7) N-Succinyl-LL-2,6-diaminoheptanedioate => LL-2,6-Diaminoheptanedioate. N-Succinyl-LL-2,6-diaminoheptanedioate + H2O <=> Succinate + LL-2,6-Diaminoheptanedioate (R02734, EC 3.5.1.18). Catalysed by succinyl-diaminopimelate desuccinylase: Tsac_0308.
8) LL-2,6-Diaminoheptanedioate <=> meso-2,6-Diaminoheptanedioate (R02735, EC 5.1.1.7). Catalysed by diaminopimelate epimerase: Tsac_1712.
9) meso-2,6-Diaminoheptanedioate => L-Lysine. meso-2,6-Diaminoheptanedioate <=> L-Lysine + CO2 (R00451, EC 4.1.1.20). Catalysed by diaminopimelate decarboxylase: Tsac_1228.

Reaction sequence 3:
1) Phosphoenolpyruvate + D-Erythrose 4-phosphate => 2-Dehydro-3-deoxy-D-arabino-heptonate 7-phosphate. Phosphoenolpyruvate + D-Erythrose 4-phosphate + H2O <=> 2-Dehydro-3-deoxy-D-arabino-heptonate 7-phosphate + Orthophosphate (R01826, EC 2.5.1.54). Catalysed by 3-deoxy-7-phosphoheptulonate synthase: Tsac_0235, Tsac_1618.
2) 2-Dehydro-3-deoxy-D-arabino-heptonate 7-phosphate => 3-Dehydroquinate. 2-Dehydro-3-deoxy-D-arabino-heptonate 7-phosphate <=> 3-Dehydroquinate + Orthophosphate (R03083, EC 4.2.3.4). Catalysed by 3-dehydroquinate synthase: Tsac_1616.
3) 3-Dehydroquinate => 3-Dehydroshikimate. 3-Dehydroquinate <=> 3-Dehydroshikimate + H2O (R03084, EC 4.2.1.10). Catalysed by 3-dehydroquinate dehydratase II: Tsac_1942.
4) 3-Dehydroshikimate => Shikimate. Shikimate + NADP+ <=> 3-Dehydroshikimate + NADPH + H+ (R02413, EC 1.1.1.25). Catalysed by shikimate dehydrogenase: Tsac_1959.
5) Shikimate => Shikimate 3-phosphate. ATP + Shikimate <=> ADP + Shikimate 3-phosphate (R02412, EC 2.7.1.71). Catalysed by shikimate kinase: Tsac_1945.
6) Shikimate 3-phosphate => 5-O-(1-Carboxyvinyl)-3-phosphoshikimate. Phosphoenolpyruvate + Shikimate 3-phosphate <=> Orthophosphate + 5-O-(1-Carboxyvinyl)-3-phosphoshikimate (R03460, EC 2.5.1.19). Catalysed by 3-phosphoshikimate 1-carboxyvinyltransferase: Tsac_1620.
7) 5-O-(1-Carboxyvinyl)-3-phosphoshikimate => Chorismate. 5-O-(1-Carboxyvinyl)-3-phosphoshikimate <=> Chorismate + Orthophosphate (R01714, EC 4.2.3.5). Catalysed by chorismate synthase: Tsac_2201.

Reaction sequence 4:
1) Chorismate => Anthranilate. Chorismate + Ammonia <=> Anthranilate + Pyruvate + H2O (R00985, EC 4.1.3.27). Catalysed by anthranilate synthase component I: Tsac_2015; anthranilate synthase component II: Tsac_2014. Alternatively: Chorismate + L-Glutamine <=> Anthranilate + Pyruvate + L-Glutamate (R00986, EC 4.1.3.27). Catalysed by anthranilate synthase component I: Tsac_2015; anthranilate synthase component II: Tsac_2014.
2) Anthranilate => N-(5-Phospho-D-ribosyl)anthranilate. N-(5-Phospho-D-ribosyl)anthranilate + Diphosphate <=> Anthranilate + 5-Phospho-alpha-D-ribose 1-diphosphate (R01073, EC 2.4.2.18). Catalysed by anthranilate phosphoribosyltransferase: Tsac_2013.
3) N-(5-Phospho-D-ribosyl)anthranilate <=> 1-(2-Carboxyphenylamino)-1-deoxy-D-ribulose 5-phosphate (R03509, EC 5.3.1.24). Catalysed by phosphoribosylanthranilate isomerase: Tsac_2011.
4) 1-(2-Carboxyphenylamino)-1-deoxy-D-ribulose 5-phosphate => Indoleglycerol phosphate. 1-(2-Carboxyphenylamino)-1-deoxy-D-ribulose 5-phosphate <=> Indoleglycerol phosphate + CO2 + H2O (R03508, EC 4.1.1.48). Catalysed by indole-3-glycerol phosphate synthase: Tsac_2012.
5) Indoleglycerol phosphate => L-Tryptophan. L-Serine + Indoleglycerol phosphate <=> L-Tryptophan + D-Glyceraldehyde 3-phosphate + H2O (R02722, EC 4.2.1.20). Catalysed by tryptophan synthase alpha chain: Tsac_2009; tryptophan synthase beta chain: Tsac_2010.

Reaction sequence 5:
1) Glycerone phosphate <=> D-Glyceraldehyde 3-phosphate. D-Glyceraldehyde 3-phosphate <=> Glycerone phosphate (R01015, EC 5.3.1.1). Catalysed by triosephosphate isomerase (TIM): Tsac_2312, Tsac_2484.
2) D-Glyceraldehyde 3-phosphate <=> 3-Phospho-D-glyceroyl phosphate. D-Glyceraldehyde 3-phosphate + Orthophosphate + NAD+ <=> 3-Phospho-D-glyceroyl phosphate + NADH + H+ (R01061, EC 1.2.1.12). Catalysed by glyceraldehyde 3-phosphate dehydrogenase (phosphorylating): Tsac_2486.
3) 3-Phospho-D-glyceroyl phosphate <=> 3-Phospho-D-glycerate. ATP + 3-Phospho-D-glycerate <=> ADP + 3-Phospho-D-glyceroyl phosphate (R01512, EC 2.7.2.3). Catalysed by phosphoglycerate kinase: Tsac_2485.
4) 3-Phospho-D-glycerate <=> 2-Phospho-D-glycerate. 2-Phospho-D-glycerate <=> 3-Phospho-D-glycerate (R01518, EC 5.4.2.12). Catalysed by 2,3-bisphosphoglycerate-independent phosphoglycerate mutase: Tsac_2483.
5) 2-Phospho-D-glycerate <=> Phosphoenolpyruvate. 2-Phospho-D-glycerate <=> Phosphoenolpyruvate + H2O (R00658, EC 4.2.1.11). Catalysed by enolase 1/2/3: Tsac_2482.
6) Phosphoenolpyruvate => Pyruvate. ATP + Pyruvate <=> ADP + Phosphoenolpyruvate (R00200, EC 2.7.1.40). Catalysed by pyruvate kinase: Tsac_1363.

Reaction sequence 6:
1) L-Aspartate => 4-Phospho-L-aspartate. Reaction R00480 (Tsac_1839), as in step 1 of reaction sequence 2.
2) 4-Phospho-L-aspartate => L-Aspartate 4-semialdehyde. Reaction R02291 (Tsac_1524), as in step 2 of reaction sequence 2.
3) L-Aspartate 4-semialdehyde => L-Homoserine. L-Homoserine + NAD+ <=> L-Aspartate 4-semialdehyde + NADH + H+ (R01773, EC 1.1.1.3). Catalysed by homoserine dehydrogenase: Tsac_0376. Alternatively: L-Homoserine + NADP+ <=> L-Aspartate 4-semialdehyde + NADPH + H+ (R01775, EC 1.1.1.3). Catalysed by homoserine dehydrogenase: Tsac_0376.
4) L-Homoserine => O-Phospho-L-homoserine. ATP + L-Homoserine <=> ADP + O-Phospho-L-homoserine (R01771, EC 2.7.1.39). Catalysed by homoserine kinase: Tsac_0374.
5) O-Phospho-L-homoserine => L-Threonine. O-Phospho-L-homoserine + H2O <=> L-Threonine + Orthophosphate (R01466, EC 4.2.3.1). Catalysed by threonine synthase: Tsac_0375.

Reaction sequence 7:
1) L-Glutamate => N-Acetyl-L-glutamate. Acetyl-CoA + L-Glutamate <=> CoA + N-Acetyl-L-glutamate (R00259, EC 2.3.1.1). Catalysed by glutamate N-acetyltransferase / amino-acid N-acetyltransferase: Tsac_0803.
2) N-Acetyl-L-glutamate => N-Acetyl-L-glutamate 5-phosphate. ATP + N-Acetyl-L-glutamate <=> ADP + N-Acetyl-L-glutamate 5-phosphate (R02649, EC 2.7.2.8). Catalysed by acetylglutamate kinase: Tsac_0804.
3) N-Acetyl-L-glutamate 5-phosphate => N-Acetyl-L-glutamate 5-semialdehyde. N-Acetyl-L-glutamate 5-semialdehyde + Orthophosphate + NADP+ <=> N-Acetyl-L-glutamate 5-phosphate + NADPH + H+ (R03443, EC 1.2.1.38). Catalysed by N-acetyl-gamma-glutamyl-phosphate reductase: Tsac_0802.
4) N-Acetyl-L-glutamate 5-semialdehyde => N-Acetylornithine. N-Acetylornithine + 2-Oxoglutarate <=> N-Acetyl-L-glutamate 5-semialdehyde + L-Glutamate (R02283, EC 2.6.1.11). Catalysed by acetylornithine/N-succinyldiaminopimelate aminotransferase: Tsac_0805.
5) N-Acetylornithine => L-Ornithine. N-Acetylornithine + L-Glutamate <=> L-Ornithine + N-Acetyl-L-glutamate (R02282, EC 2.3.1.35). Catalysed by glutamate N-acetyltransferase / amino-acid N-acetyltransferase: Tsac_0803.

Reaction sequence 8:
1) D-Fructose 6-phosphate + D-Glyceraldehyde 3-phosphate <=> D-Erythrose 4-phosphate + D-Xylulose 5-phosphate (R01067, EC 2.2.1.1). Catalysed by transketolase: Tsac_0261, Tsac_0262, Tsac_2004.
2) D-Erythrose 4-phosphate + D-Fructose 6-phosphate <=> Sedoheptulose 7-phosphate + D-Glyceraldehyde 3-phosphate. Sedoheptulose 7-phosphate + D-Glyceraldehyde 3-phosphate <=> D-Erythrose 4-phosphate + D-Fructose 6-phosphate (R08575, EC 2.2.1.2). Catalysed by transaldolase: Tsac_0327.
3) Sedoheptulose 7-phosphate + D-Glyceraldehyde 3-phosphate <=> D-Ribose 5-phosphate + D-Xylulose 5-phosphate (R01641, EC 2.2.1.1). Catalysed by transketolase: Tsac_0261, Tsac_0262, Tsac_2004.
4) D-Xylulose 5-phosphate <=> D-Ribulose 5-phosphate. D-Ribulose 5-phosphate <=> D-Xylulose 5-phosphate (R01529, EC 5.1.3.1). Catalysed by ribulose-phosphate 3-epimerase: Tsac_1728.
5) D-Ribulose 5-phosphate <=> D-Ribose 5-phosphate. D-Ribose 5-phosphate <=> D-Ribulose 5-phosphate (R01056, EC 5.3.1.6). Catalysed by ribose 5-phosphate isomerase B: Tsac_0317.

Reaction sequence 9:
1) L-Glutamate => L-Glutamyl 5-phosphate. ATP + L-Glutamate <=> ADP + L-Glutamyl 5-phosphate (R00239, EC 2.7.2.11). Catalysed by glutamate 5-kinase: Tsac_1944.
2) L-Glutamyl 5-phosphate => L-Glutamate 5-semialdehyde. L-Glutamate 5-semialdehyde + Orthophosphate + NADP+ <=> L-Glutamyl 5-phosphate + NADPH + H+ (R03313, EC 1.2.1.41). Catalysed by glutamate-5-semialdehyde dehydrogenase: Tsac_1943.
3) L-Glutamate 5-semialdehyde => (S)-1-Pyrroline-5-carboxylate. L-Glutamate 5-semialdehyde <=> (S)-1-Pyrroline-5-carboxylate + H2O (R03314). Non-enzymatic.
4) (S)-1-Pyrroline-5-carboxylate => L-Proline. L-Proline + NADP+ <=> (S)-1-Pyrroline-5-carboxylate + NADPH + H+ (R01251, EC 1.5.1.2). Catalysed by pyrroline-5-carboxylate reductase: Tsac_1865.

Reaction sequence 10:
1) Carbamoyl phosphate + L-Ornithine => L-Citrulline. Carbamoyl phosphate + L-Ornithine <=> Orthophosphate + L-Citrulline (R01398, EC 2.1.3.3). Catalysed by ornithine carbamoyltransferase: Tsac_0768, Tsac_2626.
2) L-Citrulline + L-Aspartate => N-(L-Arginino)succinate. ATP + L-Citrulline + L-Aspartate <=> AMP + Diphosphate + N-(L-Arginino)succinate (R01954, EC 6.3.4.5). Catalysed by argininosuccinate synthase: Tsac_0808.
3) N-(L-Arginino)succinate => L-Arginine + Fumarate. N-(L-Arginino)succinate <=> Fumarate + L-Arginine (R01086, EC 4.3.2.1). Catalysed by argininosuccinate lyase: Tsac_0809.

Reaction sequence 11:
1) L-Serine => O-Acetyl-L-serine. L-Serine + Acetyl-CoA <=> O-Acetyl-L-serine + CoA (R00586, EC 2.3.1.30). Catalysed by serine O-acetyltransferase: Tsac_0990.
2) O-Acetyl-L-serine + Hydrogen sulfide => L-Cysteine. O-Acetyl-L-serine + Hydrogen sulfide <=> L-Cysteine + Acetate (R00897, EC 2.5.1.47). Catalysed by cysteine synthase: Tsac_1318.

Reaction sequence 12:
1) 5-Phospho-alpha-D-ribose 1-diphosphate => 1-(5-Phospho-D-ribosyl)-ATP. 1-(5-Phospho-D-ribosyl)-ATP + Diphosphate <=> ATP + 5-Phospho-alpha-D-ribose 1-diphosphate (R01071, EC 2.4.2.17). Catalysed by ATP phosphoribosyltransferase regulatory subunit: Tsac_1173.
2) 1-(5-Phospho-D-ribosyl)-ATP => Phosphoribosyl-AMP. 1-(5-Phospho-D-ribosyl)-ATP + H2O <=> Phosphoribosyl-AMP + Diphosphate (R04035, EC 3.6.1.31). Catalysed by phosphoribosyl-AMP cyclohydrolase / phosphoribosyl-ATP pyrophosphohydrolase: Tsac_1182.
3) Phosphoribosyl-AMP => 5-(5-Phospho-D-ribosylaminoformimino)-1-(5-phosphoribosyl)-imidazole-4-carboxamide. Phosphoribosyl-AMP + H2O <=> 5-(5-Phospho-D-ribosylaminoformimino)-1-(5-phosphoribosyl)-imidazole-4-carboxamide (R04037, EC 3.5.4.19). Catalysed by phosphoribosyl-AMP cyclohydrolase / phosphoribosyl-ATP pyrophosphohydrolase: Tsac_1182.
4) 5-(5-Phospho-D-ribosylaminoformimino)-1-(5-phosphoribosyl)-imidazole-4-carboxamide <=> N-(5'-Phospho-D-1'-ribulosylformimino)-5-amino-1-(5''-phospho-D-ribosyl)-4-imidazolecarboxamide (R04640, EC 5.3.1.16). Catalysed by phosphoribosylformimino-5-aminoimidazole carboxamide ribotide isomerase: Tsac_1180.
5) N-(5'-Phospho-D-1'-ribulosylformimino)-5-amino-1-(5''-phospho-D-ribosyl)-4-imidazolecarboxamide => D-erythro-1-(Imidazol-4-yl)glycerol 3-phosphate. N-(5'-Phospho-D-1'-ribulosylformimino)-5-amino-1-(5''-phospho-D-ribosyl)-4-imidazolecarboxamide + L-Glutamine <=> D-erythro-1-(Imidazol-4-yl)glycerol 3-phosphate + 1-(5'-Phosphoribosyl)-5-amino-4-imidazolecarboxamide + L-Glutamate (R04558, EC 4.3.2.10). Catalysed by imidazole glycerol-phosphate synthase subunit HisF: Tsac_1181; imidazole glycerol-phosphate synthase subunit HisH: Tsac_1179.
6) D-erythro-1-(Imidazol-4-yl)glycerol 3-phosphate => 3-(Imidazol-4-yl)-2-oxopropyl phosphate. D-erythro-1-(Imidazol-4-yl)glycerol 3-phosphate <=> 3-(Imidazol-4-yl)-2-oxopropyl phosphate + H2O (R03457, EC 4.2.1.19). Catalysed by imidazoleglycerol-phosphate dehydratase: Tsac_1178.
7) 3-(Imidazol-4-yl)-2-oxopropyl phosphate => L-Histidinol phosphate. L-Histidinol phosphate + 2-Oxoglutarate <=> 3-(Imidazol-4-yl)-2-oxopropyl phosphate + L-Glutamate (R03243, EC 2.6.1.9). Catalysed by histidinol-phosphate aminotransferase: Tsac_1177.
8) L-Histidinol phosphate => L-Histidinol. L-Histidinol phosphate + H2O <=> L-Histidinol + Orthophosphate (R03013, EC 3.1.3.15). Catalysed by histidinol-phosphatase (PHP family): Tsac_0367.
9) L-Histidinol => L-Histidinal. L-Histidinol + NAD+ <=> L-Histidinal + NADH + H+ (R03012, EC 1.1.1.23). Catalysed by histidinol dehydrogenase: Tsac_1176.
10) L-Histidinal => L-Histidine. L-Histidinal + H2O + NAD+ <=> L-Histidine + NADH + H+ (R01163, EC 1.1.1.23). Catalysed by histidinol dehydrogenase: Tsac_1176.

Reaction sequence 13 (genes listed for only part of it):
1) L-Aspartate => 4-Phospho-L-aspartate. Reaction R00480 (Tsac_1839), as in step 1 of reaction sequence 2.
2) 4-Phospho-L-aspartate => L-Aspartate 4-semialdehyde. Reaction R02291 (Tsac_1524), as in step 2 of reaction sequence 2.
3) L-Aspartate 4-semialdehyde => L-Homoserine. Reaction R01773 (Tsac_0376), as in step 3 of reaction sequence 6. Alternatively: Reaction R01775 (Tsac_0376), as in step 3 of reaction sequence 6.
4) L-Homoserine => O-Succinyl-L-homoserine. Succinyl-CoA + L-Homoserine <=> CoA + O-Succinyl-L-homoserine (R01777, EC 2.3.1.46). Catalysed by homoserine O-succinyltransferase/O-acetyltransferase: Tsac_1315.
5) O-Succinyl-L-homoserine => L-Cystathionine. Reaction R03260. No gene is listed for this step.
6) From the product of step 3: L-Homoserine => O-Phospho-L-homoserine. Reaction R01771 (Tsac_0374), as in step 4 of reaction sequence 6.
7) O-Phospho-L-homoserine => L-Cystathionine. Reaction R13363. No gene is listed for this step.
8) L-Cystathionine => L-Homocysteine. Reaction R01286. No gene is listed for this step.
9) L-Homocysteine => L-Methionine. 5-Methyltetrahydrofolate + L-Homocysteine <=> Tetrahydrofolate + L-Methionine (R00946, EC 2.1.1.13). Catalysed by 5-methyltetrahydrofolate--homocysteine methyltransferase: Tsac_1397.

Reaction sequence 14:
1) Chorismate <=> Prephenate (R01715, EC 5.4.99.5). Catalysed by chorismate mutase: Tsac_0377.
2) Prephenate => Phenylpyruvate. Prephenate <=> Phenylpyruvate + H2O + CO2 (R01373, EC 4.2.1.51). Catalysed by prephenate dehydratase: Tsac_1617.
3) Phenylpyruvate => L-Phenylalanine. L-Phenylalanine + 2-Oxoglutarate <=> Phenylpyruvate + L-Glutamate (R00694, EC 2.6.1.1, 2.6.1.9). Catalysed by aspartate aminotransferase: Tsac_1857, Tsac_2159; histidinol-phosphate aminotransferase: Tsac_1177.

Reaction sequence 15:
1) Chorismate => Prephenate. Reaction R01715 (Tsac_0377), as in step 1 of reaction sequence 14.
2) Prephenate => 3-(4-Hydroxyphenyl)pyruvate. Prephenate + NAD+ <=> 3-(4-Hydroxyphenyl)pyruvate + CO2 + NADH + H+ (R01728, EC 1.3.1.12). Catalysed by prephenate dehydrogenase: Tsac_1619.
3) 3-(4-Hydroxyphenyl)pyruvate => L-Tyrosine. L-Tyrosine + 2-Oxoglutarate <=> 3-(4-Hydroxyphenyl)pyruvate + L-Glutamate (R00734, EC 2.6.1.1, 2.6.1.9). Catalysed by aspartate aminotransferase: Tsac_1857, Tsac_2159; histidinol-phosphate aminotransferase: Tsac_1177.

Reaction sequence 16 (genes listed for only part of it):
1) Pyruvate => (R)-2-Methylmalate. Reaction R07399. No gene is listed for this step.
2) (R)-2-Methylmalate => 2-Methylmaleate. (R)-2-Methylmalate <=> 2-Methylmaleate + H2O (R03896, EC 4.2.1.35). Catalysed by 3-isopropylmalate/(R)-2-methylmalate dehydratase large subunit: Tsac_0566; 3-isopropylmalate/(R)-2-methylmalate dehydratase small subunit: Tsac_0567.
3) 2-Methylmaleate => D-erythro-3-Methylmalate. 2-Methylmaleate + H2O <=> D-erythro-3-Methylmalate (R03898, EC 4.2.1.35). Catalysed by 3-isopropylmalate/(R)-2-methylmalate dehydratase large subunit: Tsac_0566; 3-isopropylmalate/(R)-2-methylmalate dehydratase small subunit: Tsac_0567.
4) D-erythro-3-Methylmalate => 2-Oxobutanoate. 2-Oxobutanoate + CO2 + NADH + H+ <=> D-erythro-3-Methylmalate + NAD+ (R00994, EC 1.1.1.85). Catalysed by 3-isopropylmalate dehydrogenase: Tsac_0568.

Reaction sequence 17 (genes listed for only part of it):
1) L-Methionine => S-Adenosyl-L-methionine. Orthophosphate + Diphosphate + S-Adenosyl-L-methionine <=> ATP + L-Methionine + H2O (R00177, EC 2.5.1.6). Catalysed by S-adenosylmethionine synthetase: Tsac_0002.
2) S-Adenosyl-L-methionine => S-Adenosyl-L-homocysteine. Reaction R10404. No gene is listed for this step.
3) S-Adenosyl-L-homocysteine => S-Ribosyl-L-homocysteine. S-Adenosyl-L-homocysteine + H2O <=> S-Ribosyl-L-homocysteine + Adenine (R00194, EC 3.2.2.9). Catalysed by adenosylhomocysteine nucleosidase: Tsac_2019.
4) S-Ribosyl-L-homocysteine => L-Homocysteine. S-Ribosyl-L-homocysteine <=> (S)-4,5-Dihydroxypentane-2,3-dione + L-Homocysteine (R01291, EC 4.4.1.21). Catalysed by S-ribosylhomocysteine lyase: Tsac_2573.
5) L-Homocysteine => L-Cystathionine. Reaction R10305. No gene is listed for this step.
6) L-Cystathionine => L-Cysteine. Reaction R01001. No gene is listed for this step.

Reaction sequence 18 (genes listed for only part of it):
1) 3-Phospho-D-glycerate <=> 3-Phosphonooxypyruvate. 3-Phospho-D-glycerate + NAD+ <=> 3-Phosphonooxypyruvate + NADH + H+ (R01513, EC 1.1.1.95). Catalysed by D-3-phosphoglycerate dehydrogenase / 2-oxoglutarate reductase: Tsac_0370.
2) 3-Phosphonooxypyruvate <=> O-Phospho-L-serine. Reaction R04173. No gene is listed for this step.
3) O-Phospho-L-serine => L-Serine. O-Phospho-L-serine + H2O <=> L-Serine + Orthophosphate (R00582, EC 3.1.3.3). Catalysed by phosphoserine phosphatase: Tsac_1880.

Reaction sequence 19 (genes listed for only part of it):
1) D-Ribulose 5-phosphate + Formaldehyde <=> D-arabino-Hex-3-ulose 6-phosphate. Reaction R05338. No gene is listed for this step.
2) D-arabino-Hex-3-ulose 6-phosphate <=> D-Fructose 6-phosphate. Reaction R05339. No gene is listed for this step.
3) D-Fructose 6-phosphate <=> D-Fructose 1,6-bisphosphate. ATP + D-Fructose 6-phosphate <=> ADP + D-Fructose 1,6-bisphosphate (R00756, EC 2.7.1.11). Catalysed by 6-phosphofructokinase 1: Tsac_1362.
4) D-Fructose 1,6-bisphosphate <=> D-Glyceraldehyde 3-phosphate. D-Fructose 1,6-bisphosphate <=> Glycerone phosphate + D-Glyceraldehyde 3-phosphate (R01068, EC 4.1.2.13). Catalysed by fructose-bisphosphate aldolase, class II: Tsac_0328.

Reaction sequence 20 (genes listed for only part of it):
1) Oxaloacetate + Acetyl-CoA => Citrate. Reaction R00351. No gene is listed for this step.
2) Citrate => Isocitrate. Citrate <=> cis-Aconitate + H2O (R01325, EC 4.2.1.3). Catalysed by aconitate hydratase: Tsac_0028. Then: Isocitrate <=> cis-Aconitate + H2O (R01900, EC 4.2.1.3). Catalysed by aconitate hydratase: Tsac_0028. Alternatively: Citrate <=> Isocitrate (R01324, EC 4.2.1.3). Catalysed by aconitate hydratase: Tsac_0028.
3) Isocitrate => 2-Oxoglutarate. Isocitrate + NADP+ <=> Oxalosuccinate + NADPH + H+ (R01899, EC 1.1.1.42). Catalysed by isocitrate dehydrogenase: Tsac_0047. Then: Oxalosuccinate <=> 2-Oxoglutarate + CO2 (R00268, EC 1.1.1.42). Catalysed by isocitrate dehydrogenase: Tsac_0047. Alternatively: Isocitrate + NADP+ <=> 2-Oxoglutarate + CO2 + NADPH + H+ (R00267, EC 1.1.1.42). Catalysed by isocitrate dehydrogenase: Tsac_0047.

Further reactions:
L-Arogenate => L-Phenylalanine. L-Arogenate <=> L-Phenylalanine + H2O + CO2 (R00691, EC 4.2.1.51). Catalysed by prephenate dehydratase: Tsac_1617.
D-Ribose 5-phosphate => 5-Phospho-alpha-D-ribose 1-diphosphate. ATP + D-Ribose 5-phosphate <=> AMP + 5-Phospho-alpha-D-ribose 1-diphosphate (R01049, EC 2.7.6.1). Catalysed by ribose-phosphate pyrophosphokinase: Tsac_0736.
3-Methyl-2-oxobutanoic acid => alpha-Isopropylmalate. alpha-Isopropylmalate + CoA <=> Acetyl-CoA + 3-Methyl-2-oxobutanoic acid + H2O (R01213, EC 2.3.3.13). Catalysed by 2-isopropylmalate synthase: Tsac_0565, Tsac_2529.
alpha-Isopropylmalate => (2R,3S)-3-Isopropylmalate. (2R,3S)-3-Isopropylmalate <=> alpha-Isopropylmalate (R10170, EC 4.2.1.33). Catalysed by 3-isopropylmalate/(R)-2-methylmalate dehydratase large subunit: Tsac_0566; 3-isopropylmalate/(R)-2-methylmalate dehydratase small subunit: Tsac_0567.
(2R,3S)-3-Isopropylmalate => 4-Methyl-2-oxopentanoate. (2R,3S)-3-Isopropylmalate + NAD+ <=> 4-Methyl-2-oxopentanoate + CO2 + NADH + H+ (R10052, EC 1.1.1.85). Catalysed by 3-isopropylmalate dehydrogenase: Tsac_0568.
L-Aspartate <=> Oxaloacetate. L-Aspartate + 2-Oxoglutarate <=> Oxaloacetate + L-Glutamate (R00355, EC 2.6.1.1). Catalysed by aspartate aminotransferase: Tsac_1857, Tsac_2159.
L-Aspartate => L-Asparagine. ATP + L-Aspartate + L-Glutamine + H2O <=> AMP + Diphosphate + L-Asparagine + L-Glutamate (R00578, EC 6.3.5.4). Catalysed by asparagine synthase (glutamine-hydrolysing): Tsac_2210, Tsac_2392.
L-Glutamate => L-Glutamine. ATP + L-Glutamate + Ammonia <=> ADP + Orthophosphate + L-Glutamine (R00253, EC 6.3.1.2). Catalysed by glutamine synthetase: Tsac_1527, Tsac_2029.
L-Glutamine => L-Glutamate. 2 L-Glutamate + NADP+ <=> L-Glutamine + 2-Oxoglutarate + NADPH + H+ (R00114, EC 1.4.1.13). Catalysed by glutamate synthase (NADPH) small chain: Tsac_2085.
L-Threonine <=> Glycine. L-Threonine <=> Glycine + Acetaldehyde (R00751, EC 4.1.2.48). Catalysed by threonine aldolase: Tsac_0783.
Glycine <=> L-Serine. 5,10-Methylenetetrahydrofolate + Glycine + H2O <=> Tetrahydrofolate + L-Serine (R00945, EC 2.1.2.1). Catalysed by glycine hydroxymethyltransferase: Tsac_1185.
L-Serine => Pyruvate. L-Serine <=> Pyruvate + Ammonia (R00220, EC 4.3.1.17). Catalysed by L-serine dehydratase: Tsac_1614, Tsac_1615.
(S)-1-Pyrroline-5-carboxylate => L-Proline. L-Proline + NAD+ <=> (S)-1-Pyrroline-5-carboxylate + NADH + H+ (R01248, EC 1.5.1.2). Catalysed by pyrroline-5-carboxylate reductase: Tsac_1865.
O-Phospho-L-serine => L-Cysteine. O-Phospho-L-serine + Hydrogen sulfide <=> L-Cysteine + Orthophosphate (R07274, EC 2.5.1.47). Catalysed by cysteine synthase: Tsac_1318.
L-Histidinol => L-Histidine. L-Histidinol + 2 NAD+ + H2O <=> L-Histidine + 2 NADH + 2 H+ (R01158, EC 1.1.1.23). Catalysed by histidinol dehydrogenase: Tsac_1176.
L-Leucine <=> 4-Methyl-2-oxopentanoate. L-Leucine + 2-Oxoglutarate <=> 4-Methyl-2-oxopentanoate + L-Glutamate (R01090, EC 2.6.1.42). Catalysed by branched-chain amino acid aminotransferase: Tsac_2083.

Name of this pathway: Biosynthesis of amino acids - Thermoanaerobacterium saccharolyticum
KEGG pathway tsh01230
Class: Pathway map

This map presents a modular architecture of the biosynthesis pathways of twenty amino acids, which may be viewed as consisting of the core part and its extensions. The core part is the KEGG module for conversion of three-carbon compounds from glyceraldehyde-3P to pyruvate, together with the pathways around serine and glycine. This KEGG module is the most conserved one in the KEGG MODULE database and is found in almost all the completely sequenced genomes. The extensions are the pathways containing the reaction modules RM001, RM033, RM032, and RM002 for biosynthesis of branched-chain amino acids (left) and basic amino acids (bottom), and the pathways for biosynthesis of histidine and aromatic amino acids (top right). It is interesting to note that the so-called essential amino acids that cannot be synthesized in human and other organisms generally appear in these extensions. Furthermore, the bottom extension of basic amino acids appears to be most divergent containing multiple pathways for lysine biosynthesis and multiple gene sets for arginine biosynthesis.

Modules complete in this genome:
Valine/isoleucine biosynthesis, pyruvate => valine / 2-oxobutanoate => isoleucine (M00019)
Cysteine biosynthesis, serine => cysteine (M00021)
Shikimate pathway, phosphoenolpyruvate + erythrose-4P => chorismate (M00022)
Tryptophan biosynthesis, chorismate => tryptophan (M00023)
Ornithine biosynthesis, glutamate => ornithine (M00028)
Glycolysis, core module involving three-carbon compounds (M00002)
PRPP biosynthesis, ribose-5P => PRPP (M00005)
Pentose phosphate pathway, non-oxidative phase, fructose-6P => ribose-5P (M00007)
Proline biosynthesis, glutamate => proline (M00015)
Lysine biosynthesis, succinyl-DAP pathway, aspartate => lysine (M00016)
Threonine biosynthesis, aspartate => homoserine => threonine (M00018)
Leucine biosynthesis, 2-oxoisovalerate => 2-oxoisocaproate (M00432)
Arginine biosynthesis, ornithine => arginine (M00844)
